# Biosynthesis of nucleotide sugars - Sphingomonas sabuli
KEGG pathway ssau01250
Organism: Sphingomonas sabuli (Prokaryotes > Bacteria > Alphaproteobacteria > Sphingomonas)
Projected from a reference pathway through KEGG orthologs, so not all of it need apply to this organism.
Only part of this genome's gene assignments is listed here.
Class: Pathway map

UDP-MurNAc biosynthesis, Fru-6P => UDP-MurNAc (module M00995, complete in this genome)
(1) D-Fructose 6-phosphate => D-Glucosamine 6-phosphate. L-Glutamine + D-Fructose 6-phosphate <=> L-Glutamate + D-Glucosamine 6-phosphate (R00768, EC 2.6.1.16). Catalysed by glutamine---fructose-6-phosphate transaminase (isomerizing): glmS (H8M03_04845).
(2) D-Glucosamine 6-phosphate => alpha-D-Glucosamine 1-phosphate. Reaction R02060.
(3) alpha-D-Glucosamine 1-phosphate => N-Acetyl-alpha-D-glucosamine 1-phosphate. Acetyl-CoA + alpha-D-Glucosamine 1-phosphate <=> CoA + N-Acetyl-alpha-D-glucosamine 1-phosphate (R05332, EC 2.3.1.157). Catalysed by bifunctional UDP-N-acetylglucosamine pyrophosphorylase / glucosamine-1-phosphate N-acetyltransferase: glmU (H8M03_04855).
(4) N-Acetyl-alpha-D-glucosamine 1-phosphate => UDP-N-acetyl-alpha-D-glucosamine. UTP + N-Acetyl-alpha-D-glucosamine 1-phosphate <=> Diphosphate + UDP-N-acetyl-alpha-D-glucosamine (R00416, EC 2.7.7.23). Catalysed by bifunctional UDP-N-acetylglucosamine pyrophosphorylase / glucosamine-1-phosphate N-acetyltransferase: glmU.
(5) UDP-N-acetyl-alpha-D-glucosamine => UDP-N-acetyl-3-(1-carboxyvinyl)-D-glucosamine. Phosphoenolpyruvate + UDP-N-acetyl-alpha-D-glucosamine <=> UDP-N-acetyl-3-(1-carboxyvinyl)-D-glucosamine + Orthophosphate (R00660, EC 2.5.1.7). Catalysed by UDP-N-acetylglucosamine 1-carboxyvinyltransferase: murA (H8M03_09160).
(6) UDP-N-acetyl-3-(1-carboxyvinyl)-D-glucosamine => UDP-N-acetylmuramate. UDP-N-acetylmuramate + NAD+ <=> UDP-N-acetyl-3-(1-carboxyvinyl)-D-glucosamine + NADH + H+ (R03191, EC 1.3.1.98). Catalysed by UDP-N-acetylmuramate dehydrogenase: murB (H8M03_11060). Alternatively: UDP-N-acetylmuramate + NADP+ <=> UDP-N-acetyl-3-(1-carboxyvinyl)-D-glucosamine + NADPH + H+ (R03192, EC 1.3.1.98). Catalysed by UDP-N-acetylmuramate dehydrogenase: murB.

dTDP-L-Rha biosynthesis, Glc-1P => dTDP-L-Rha (module M00793, complete in this genome)
(1) D-Glucose 1-phosphate => dTDP-glucose. dTTP + D-Glucose 1-phosphate <=> Diphosphate + dTDP-glucose (R02328, EC 2.7.7.24). Catalysed by glucose-1-phosphate thymidylyltransferase: rfbA (H8M03_05675).
(2) dTDP-glucose => dTDP-4-oxo-6-deoxy-D-glucose. dTDP-glucose <=> dTDP-4-oxo-6-deoxy-D-glucose + H2O (R06513, EC 4.2.1.46). Catalysed by dTDP-glucose 4,6-dehydratase: rfbB (H8M03_05665).
(3) dTDP-4-oxo-6-deoxy-D-glucose <=> dTDP-4-dehydro-beta-L-rhamnose (R06514, EC 5.1.3.13). Catalysed by dTDP-4-dehydrorhamnose 3,5-epimerase: rfbC (H8M03_05660).
(4) dTDP-4-dehydro-beta-L-rhamnose => dTDP-L-rhamnose. dTDP-L-rhamnose + NADP+ <=> dTDP-4-dehydro-beta-L-rhamnose + NADPH + H+ (R02777, EC 1.1.1.133). Catalysed by dTDP-4-dehydrorhamnose reductase: rfbD (H8M03_05670).

GDP-Man biosynthesis, Fru-6P => GDP-Man (module M01000, complete in this genome)
(1) D-Fructose 6-phosphate <=> D-Mannose 6-phosphate. D-Mannose 6-phosphate <=> D-Fructose 6-phosphate (R00772, EC 5.3.1.8). Catalysed by mannose-6-phosphate isomerase: H8M03_05560; mannose-1-phosphate guanylyltransferase / mannose-6-phosphate isomerase: H8M03_05565.
(2) D-Mannose 6-phosphate => D-Mannose 1-phosphate. Reaction R01818.
(3) D-Mannose 1-phosphate => GDP-mannose. GTP + D-Mannose 1-phosphate <=> Diphosphate + GDP-mannose (R00885, EC 2.7.7.13). Catalysed by mannose-1-phosphate guanylyltransferase / mannose-6-phosphate isomerase: H8M03_05565.

CMP-KDO biosynthesis, ribulose-5P => CMP-KDO (module M00063, partly present)
(1) D-Ribulose 5-phosphate => D-Arabinose 5-phosphate. Reaction R01530.
(2) D-Arabinose 5-phosphate => 3-Deoxy-D-manno-octulosonate 8-phosphate. 3-Deoxy-D-manno-octulosonate 8-phosphate + Orthophosphate <=> Phosphoenolpyruvate + D-Arabinose 5-phosphate + H2O (R03254, EC 2.5.1.55). Catalysed by 2-dehydro-3-deoxyphosphooctonate aldolase (KDO 8-P synthase): kdsA (H8M03_01455).
(3) 3-Deoxy-D-manno-octulosonate 8-phosphate => 3-Deoxy-D-manno-octulosonate. Reaction R03350.
(4) 3-Deoxy-D-manno-octulosonate => CMP-3-deoxy-D-manno-octulosonate. CTP + 3-Deoxy-D-manno-octulosonate <=> Diphosphate + CMP-3-deoxy-D-manno-octulosonate (R03351, EC 2.7.7.38). Catalysed by 3-deoxy-manno-octulosonate cytidylyltransferase (CMP-KDO synthetase): H8M03_01445.

Further reactions
N-Acetylmuramic acid alpha-1-phosphate => UDP-N-acetylmuramate. N-Acetylmuramic acid alpha-1-phosphate + UTP <=> UDP-N-acetylmuramate + Diphosphate (R11025, EC 2.7.7.99). Catalysed by N-acetyl-alpha-D-muramate 1-phosphate uridylyltransferase: H8M03_01795.
UDP-glucuronate => UDP-D-xylose. UDP-glucuronate <=> UDP-D-xylose + CO2 (R01384, EC 4.1.1.35). Catalysed by UDP-glucuronate decarboxylase: H8M03_09365.
UDP-glucuronate <=> UDP-D-galacturonate (R01385, EC 5.1.3.6). Catalysed by UDP-glucuronate 4-epimerase: H8M03_06990.
UDP-N-acetyl-alpha-D-glucosamine <=> UDP-N-acetyl-D-mannosamine (R00420, EC 5.1.3.14). Catalysed by UDP-N-acetylglucosamine 2-epimerase (non-hydrolysing): wecB (H8M03_06360).
UDP-glucose <=> UDP-alpha-D-galactose (R00291, EC 5.1.3.2). Catalysed by UDP-glucose 4-epimerase: galE (H8M03_08325).
alpha-D-Glucose 6-phosphate <=> D-Fructose 6-phosphate (R13199, EC 5.3.1.9). Catalysed by glucose-6-phosphate isomerase: pgi (H8M03_04770).

Modules complete in this genome
dTDP-L-Rha biosynthesis, Glc-1P => dTDP-L-Rha (M00793)
UDP-GlcNAc biosynthesis, prokaryotes, Fru-6P => UDP-GlcNAc (M00909)
UDP-MurNAc biosynthesis, Fru-6P => UDP-MurNAc (M00995)
UDP-GlcA/GalA biosynthesis, UDP-Glc => UDP-GlcA => UDP-GalA (M00999)
GDP-Man biosynthesis, Fru-6P => GDP-Man (M01000)
